A KEGG organism pathway
Organism: Brucella ceti TE10759-12 (Prokaryotes > Bacteria > Alphaproteobacteria > Brucella)
Projected from a reference pathway through KEGG orthologs, so not all of it need apply to this organism.
Only part of this genome's gene assignments is listed here.

Reaction sequence 1 (genes listed for only part of it):
Step 1: Palmitoyl-CoA => trans-Hexadec-2-enoyl-CoA. Palmitoyl-CoA + FAD <=> trans-Hexadec-2-enoyl-CoA + FADH2 (R01279, EC 1.3.8.7). Catalysed by acyl-CoA dehydrogenase: V910_200487.
Step 2: trans-Hexadec-2-enoyl-CoA <=> (S)-3-Hydroxyhexadecanoyl-CoA. (S)-3-Hydroxyhexadecanoyl-CoA <=> trans-Hexadec-2-enoyl-CoA + H2O (R04738, EC 4.2.1.17). Catalysed by enoyl-CoA hydratase: V910_101964, V910_200208, V910_200986; 3-hydroxyacyl-CoA dehydrogenase / enoyl-CoA hydratase / 3-hydroxybutyryl-CoA epimerase: V910_200491.
Step 3: (S)-3-Hydroxyhexadecanoyl-CoA <=> 3-Oxopalmitoyl-CoA. (S)-3-Hydroxyhexadecanoyl-CoA + NAD+ <=> 3-Oxopalmitoyl-CoA + NADH + H+ (R04737, EC 1.1.1.35). Catalysed by 3-hydroxyacyl-CoA dehydrogenase / enoyl-CoA hydratase / 3-hydroxybutyryl-CoA epimerase: V910_200491.
Step 4: 3-Oxopalmitoyl-CoA <=> Tetradecanoyl-CoA + Acetyl-CoA. Reaction R03991.
Step 5: Tetradecanoyl-CoA => trans-Tetradec-2-enoyl-CoA. Tetradecanoyl-CoA + FAD <=> trans-Tetradec-2-enoyl-CoA + FADH2 (R03990, EC 1.3.8.7). Catalysed by acyl-CoA dehydrogenase: V910_200487.
Step 6: trans-Tetradec-2-enoyl-CoA <=> (S)-3-Hydroxytetradecanoyl-CoA. (S)-3-Hydroxytetradecanoyl-CoA <=> trans-Tetradec-2-enoyl-CoA + H2O (R04740, EC 4.2.1.17). Catalysed by enoyl-CoA hydratase: V910_101964, V910_200208, V910_200986; 3-hydroxyacyl-CoA dehydrogenase / enoyl-CoA hydratase / 3-hydroxybutyryl-CoA epimerase: V910_200491.
Step 7: (S)-3-Hydroxytetradecanoyl-CoA <=> 3-Oxotetradecanoyl-CoA. (S)-3-Hydroxytetradecanoyl-CoA + NAD+ <=> 3-Oxotetradecanoyl-CoA + NADH (R04739, EC 1.1.1.35). Catalysed by 3-hydroxyacyl-CoA dehydrogenase / enoyl-CoA hydratase / 3-hydroxybutyryl-CoA epimerase: V910_200491.
Step 8: 3-Oxotetradecanoyl-CoA <=> Lauroyl-CoA + Acetyl-CoA. Reaction R03858.
Step 9: Lauroyl-CoA => 2-trans-Dodecenoyl-CoA. Lauroyl-CoA + FAD <=> 2-trans-Dodecenoyl-CoA + FADH2 (R03857, EC 1.3.8.7). Catalysed by acyl-CoA dehydrogenase: V910_200487.
Step 10: 2-trans-Dodecenoyl-CoA <=> (S)-3-Hydroxydodecanoyl-CoA. (S)-3-Hydroxydodecanoyl-CoA <=> 2-trans-Dodecenoyl-CoA + H2O (R04170, EC 4.2.1.17). Catalysed by enoyl-CoA hydratase: V910_101964, V910_200208, V910_200986; 3-hydroxyacyl-CoA dehydrogenase / enoyl-CoA hydratase / 3-hydroxybutyryl-CoA epimerase: V910_200491.
Step 11: (S)-3-Hydroxydodecanoyl-CoA <=> 3-Oxododecanoyl-CoA. (S)-3-Hydroxydodecanoyl-CoA + NAD+ <=> 3-Oxododecanoyl-CoA + NADH + H+ (R04741, EC 1.1.1.35). Catalysed by 3-hydroxyacyl-CoA dehydrogenase / enoyl-CoA hydratase / 3-hydroxybutyryl-CoA epimerase: V910_200491.
Step 12: 3-Oxododecanoyl-CoA <=> Decanoyl-CoA + Acetyl-CoA. Reaction R04742.
Step 13: Decanoyl-CoA => trans-Dec-2-enoyl-CoA. Decanoyl-CoA + FAD <=> trans-Dec-2-enoyl-CoA + FADH2 (R04754, EC 1.3.8.7). Catalysed by acyl-CoA dehydrogenase: V910_200487.
Step 14: trans-Dec-2-enoyl-CoA <=> (S)-Hydroxydecanoyl-CoA. (S)-Hydroxydecanoyl-CoA <=> trans-Dec-2-enoyl-CoA + H2O (R04744, EC 4.2.1.17). Catalysed by enoyl-CoA hydratase: V910_101964, V910_200208, V910_200986; 3-hydroxyacyl-CoA dehydrogenase / enoyl-CoA hydratase / 3-hydroxybutyryl-CoA epimerase: V910_200491.
Step 15: (S)-Hydroxydecanoyl-CoA <=> 3-Oxodecanoyl-CoA. Reaction R04743.
Step 16: 3-Oxodecanoyl-CoA <=> Octanoyl-CoA + Acetyl-CoA. Reaction R03778.
Step 17: Octanoyl-CoA => trans-Oct-2-enoyl-CoA. Octanoyl-CoA + FAD <=> trans-Oct-2-enoyl-CoA + FADH2 (R03777, EC 1.3.8.7). Catalysed by acyl-CoA dehydrogenase: V910_200487.
Step 18: trans-Oct-2-enoyl-CoA <=> (S)-3-Hydroxyoctanoyl-CoA. (S)-3-Hydroxyoctanoyl-CoA <=> trans-Oct-2-enoyl-CoA + H2O (R04746, EC 4.2.1.17). Catalysed by enoyl-CoA hydratase: V910_101964, V910_200208, V910_200986; 3-hydroxyacyl-CoA dehydrogenase / enoyl-CoA hydratase / 3-hydroxybutyryl-CoA epimerase: V910_200491.
Step 19: (S)-3-Hydroxyoctanoyl-CoA <=> 3-Oxooctanoyl-CoA. (S)-3-Hydroxyoctanoyl-CoA + NAD+ <=> 3-Oxooctanoyl-CoA + NADH + H+ (R04745, EC 1.1.1.35). Catalysed by 3-hydroxyacyl-CoA dehydrogenase / enoyl-CoA hydratase / 3-hydroxybutyryl-CoA epimerase: V910_200491.
Step 20: 3-Oxooctanoyl-CoA <=> Hexanoyl-CoA + Acetyl-CoA. Reaction R04747.
Step 21: Hexanoyl-CoA => trans-Hex-2-enoyl-CoA. Hexanoyl-CoA + FAD <=> trans-Hex-2-enoyl-CoA + FADH2 (R04751, EC 1.3.8.1, 1.3.8.7). Catalysed by butyryl-CoA dehydrogenase: V910_200792; acyl-CoA dehydrogenase: V910_200487.
Step 22: trans-Hex-2-enoyl-CoA <=> (S)-Hydroxyhexanoyl-CoA. (S)-Hydroxyhexanoyl-CoA <=> trans-Hex-2-enoyl-CoA + H2O (R04749, EC 4.2.1.17). Catalysed by enoyl-CoA hydratase: V910_101964, V910_200208, V910_200986; 3-hydroxyacyl-CoA dehydrogenase / enoyl-CoA hydratase / 3-hydroxybutyryl-CoA epimerase: V910_200491.
Step 23: (S)-Hydroxyhexanoyl-CoA <=> 3-Oxohexanoyl-CoA. (S)-Hydroxyhexanoyl-CoA + NAD+ <=> 3-Oxohexanoyl-CoA + NADH + H+ (R04748, EC 1.1.1.35). Catalysed by 3-hydroxyacyl-CoA dehydrogenase / enoyl-CoA hydratase / 3-hydroxybutyryl-CoA epimerase: V910_200491.
Step 24: 3-Oxohexanoyl-CoA <=> Butanoyl-CoA + Acetyl-CoA. Acetyl-CoA + Butanoyl-CoA <=> CoA + 3-Oxohexanoyl-CoA (R01177, EC 2.3.1.9). Catalysed by acetyl-CoA C-acetyltransferase: V910_100263, V910_200490, V910_200791.
Step 25: Butanoyl-CoA => Crotonoyl-CoA. Butanoyl-CoA + FAD <=> FADH2 + Crotonoyl-CoA (R01175, EC 1.3.8.1, 1.3.8.7). Catalysed by butyryl-CoA dehydrogenase: V910_200792; acyl-CoA dehydrogenase: V910_200487.
Step 26: Crotonoyl-CoA <=> (S)-3-Hydroxybutanoyl-CoA. (S)-3-Hydroxybutanoyl-CoA <=> Crotonoyl-CoA + H2O (R03026, EC 4.2.1.17). Catalysed by enoyl-CoA hydratase: V910_101964, V910_200208, V910_200986; 3-hydroxyacyl-CoA dehydrogenase / enoyl-CoA hydratase / 3-hydroxybutyryl-CoA epimerase: V910_200491.
Step 27: (S)-3-Hydroxybutanoyl-CoA <=> Acetoacetyl-CoA. (S)-3-Hydroxybutanoyl-CoA + NAD+ <=> Acetoacetyl-CoA + NADH + H+ (R01975, EC 1.1.1.35). Catalysed by 3-hydroxyacyl-CoA dehydrogenase / enoyl-CoA hydratase / 3-hydroxybutyryl-CoA epimerase: V910_200491.
Step 28: Acetoacetyl-CoA <=> Acetyl-CoA. 2 Acetyl-CoA <=> CoA + Acetoacetyl-CoA (R00238, EC 2.3.1.9). Catalysed by acetyl-CoA C-acetyltransferase: V910_100263, V910_200490, V910_200791.

Further reactions:
* Hexadecanoic acid <=> Palmitoyl-CoA. ATP + Hexadecanoic acid + CoA <=> AMP + Palmitoyl-CoA + Diphosphate (R01280, EC 6.2.1.3). Catalysed by long-chain-fatty-acid---CoA ligase: V910_101654.
* (S)-3-Hydroxybutanoyl-CoA <=> (R)-3-Hydroxybutanoyl-CoA (R03276, EC 5.1.2.3). Catalysed by 3-hydroxyacyl-CoA dehydrogenase / enoyl-CoA hydratase / 3-hydroxybutyryl-CoA epimerase: V910_200491.
* Glutaryl-CoA => Crotonoyl-CoA. Glutaryl-CoA + FAD <=> FADH2 + Crotonoyl-CoA + CO2 (R02487, EC 1.3.8.6). Catalysed by glutaryl-CoA dehydrogenase: V910_100903.
* Primary alcohol <=> Aldehyde. Primary alcohol + NAD+ <=> Aldehyde + NADH + H+ (R00623, EC 1.1.1.1). Catalysed by alcohol dehydrogenase: V910_101127, V910_200536; S-(hydroxymethyl)glutathione dehydrogenase / alcohol dehydrogenase: V910_101843; alcohol dehydrogenase, propanol-preferring: V910_100929, V910_101772.
* Aldehyde <=> Fatty acid. Aldehyde + NAD+ + H2O <=> Fatty acid + NADH + H+ (R00631, EC 1.2.1.3). Catalysed by aldehyde dehydrogenase (NAD+): V910_200275, V910_200594.
* Oxidized rubredoxin => Reduced rubredoxin. 2 Reduced rubredoxin + NAD+ + H+ <=> 2 Oxidized rubredoxin + NADH (R02000, EC 1.18.1.3). Catalysed by 3-phenylpropionate/trans-cinnamate dioxygenase ferredoxin reductase component: V910_200540.

The pathway described above: Fatty acid degradation - Brucella ceti TE10759-12
KEGG pathway bcet00071
Class: Metabolism > Lipid metabolism

Modules complete in this genome:
* beta-Oxidation, acyl-CoA synthesis (M00086)
